# De Novo Triacylglycerol Biosynthesis TG(i-21:0/i-17:0/21:0) (PW166544)

Organism: Bos taurus
Category: Metabolic
Propagated by homology from PW042289

## Summary
A triglyceride (TG, triacylglycerol, TAG, or triacylglyceride) is an ester derived from glycerol and three fatty acids. Triglycerides are the main constituents of body fat in humans and other animals, as well as vegetable fat. They are also present in the blood to enable the bidirectional transference of adipose fat and blood glucose from the liver, and are a major component of human skin oils. (Wikipedia) De novo biosynthesis of triglycerides is also known as the phosphatidic acid pathway, and it is mainly associated with the liver and adipose tissue. All membrane-localized enzymes are coloured dark green in the image. First, dihydroxyacetone phosphate (or glycerone phosphate) from glycolysis is used by the cytosolic enzyme glycerol-3-phosphate dehydrogenase [NAD(+)] to synthesize sn-glycerol 3-phosphate. Second, the mitochondrial outer membrane enzyme glycerol-3-phosphate acyltransferase esterifies an acyl-group to the sn-1 position of sn-glycerol 3-phosphate to form 1-acyl-sn-glycerol 3-phosphate (lysophosphatidic acid or LPA). The next three steps are localized to the endoplasmic reticulum membrane. The enzyme 1-acyl-sn-glycerol-3-phosphate acyltransferase converts LPA into phosphatidic acid (1,2-diacyl-sn-glycerol 3-phosphate) by esterifying an acyl-group to the sn-2 position of the glycerol backbone. Next, magnesium-dependent phosphatidate phosphatase catalyzes the conversion of phosphatidic acid into diacylglycerol. Last, the enzyme diacylglycerol O-acyltransferase synthesizes triacylglycerol from diacylglycerol and a fatty acyl-CoA.

## Reactions among these elements
1. Dihydroxyacetone phosphate + NADH => Glycerol 3-phosphate + NAD; catalyst: Glycerol-3-phosphate dehydrogenase [NAD(+)], cytoplasmic (GPD1)
2. Isoheneicosanoyl-CoA + Glycerol 3-phosphate => Coenzyme A + LysoPA(i-21:0/0:0); catalyst: Glycerol-3-phosphate acyltransferase (GNPAT)
3. LysoPA(i-21:0/0:0) + Isoheptadecanoyl-CoA => Coenzyme A + PA(i-21:0/i-17:0); catalyst: 1-Acyl-sn-glycerol-3-phosphate acyltransferase (AGPAT1)
4. PA(i-21:0/i-17:0) + Water => DG(i-21:0/i-17:0/0:0) + Phosphate; catalyst: Phosphatidate phosphatase
5. DG(i-21:0/i-17:0/0:0) + Heneicosanoyl-CoA => TG(i-21:0/i-17:0/21:0) + Coenzyme A; catalyst: Diacylglycerol O-acyltransferase

## Proteins
Glycerol-3-phosphate dehydrogenase [NAD(+)], cytoplasmic (GPD1, Q5EA88)

## Metabolites
Coenzyme A; DG(i-21:0/i-17:0/0:0); Dihydroxyacetone phosphate; Glycerol 3-phosphate; Heneicosanoyl-CoA; Hydrogen Ion; Isoheneicosanoyl-CoA; Isoheptadecanoyl-CoA; LysoPA(i-21:0/0:0); NAD; NADH; PA(i-21:0/i-17:0); Phosphate; TG(i-21:0/i-17:0/21:0); Water